# Phosphatidylcholine Biosynthesis PC(22:4(7Z,10Z,13Z,16Z)/15:0) (SMP0166676, PW168345)

Organism: Rattus norvegicus
Category: Metabolite Pathway / Metabolic
Propagated by homology from PW015755

## Description
Phosphatidylcholines (PC) are a class of phospholipids that incorporate a phosphocholine headgroup into a diacylglycerol backbone. They are the most abundant phospholipid in eukaryotic cell membranes and has both structural and signalling roles. In eukaryotes, there exist two phosphatidylcholine biosynthesis pathways: the Kennedy pathway and the methylation pathway. The Kennedy pathway begins with the direct phosphorylation of free choline into phosphocholine followed by conversion into CDP-choline and subsequently phosphatidylcholine. It is the major synthesis route in animals. The methylation pathway involves the 3 successive methylations of phosphatidylethanolamine to form phosphatidylcholine. The first reaction of the Kennedy pathway involves the cytosol-localized enzyme choline/ethanolamine kinase catalyzing the conversion of choline into phosphocholine. Second, choline-phosphate cytidylyltransferase, localized to the endoplasmic reticulum membrane, catalyzes the conversion of phosphocholine to CDP-choline. Last, choline/ethanolaminephosphotransferase catalyzes phosphatidylcholine biosynthesis from CDP-choline. It requires either magnesium or manganese ions as cofactors. A parallel Kennedy pathway forms phosphatidylethanolamine from ethanolamine - the only difference being a different enzyme, ethanolamine-phosphate cytidylyltransferase, catalyzing the second step. Phosphatidylethanolamine is also synthesized from phosphatidylserine in the mitochondrial membrane by phosphatidylserine decarboxylase. Phosphatidylethanolamine funnels into the methylation pathway in which phosphatidylethanolamine N-methyltransferase (PEMT) then catalyzes three sequential N-methylation steps to convert phosphatidylethanolamine to phosphatidylcholine. PEMT uses S-adenosyl-L-methionine as a methyl donor.

## Reactions among these elements
1. Ethanolamine + Adenosine triphosphate => O-Phosphoethanolamine + Adenosine diphosphate + Hydrogen Ion; enzyme: Choline/ethanolamine kinase (Chka)
2. Cytidine triphosphate + O-Phosphoethanolamine => Pyrophosphate + CDP-ethanolamine; enzyme: Ethanolamine-phosphate cytidylyltransferase (Pcyt2)
3. CDP-ethanolamine + DG(22:4(7Z,10Z,13Z,16Z)/15:0/0:0) => Cytidine monophosphate + PE(22:4(7Z,10Z,13Z,16Z)/15:0); enzyme: Choline/ethanolaminephosphotransferase
4. S-Adenosylmethionine + PE(22:4(7Z,10Z,13Z,16Z)/15:0) => S-Adenosylhomocysteine + PE-NMe(22:4(7Z,10Z,13Z,16Z)/15:0); enzyme: Phosphatidylethanolamine N-methyltransferase
5. PE-NMe(22:4(7Z,10Z,13Z,16Z)/15:0) + S-Adenosylmethionine => PE-NMe2(22:4(7Z,10Z,13Z,16Z)/15:0) + S-Adenosylhomocysteine; enzyme: Phosphatidylethanolamine N-methyltransferase
6. S-Adenosylmethionine + PE-NMe2(22:4(7Z,10Z,13Z,16Z)/15:0) => S-Adenosylhomocysteine + PC(22:4(7Z,10Z,13Z,16Z)/15:0); enzyme: Phosphatidylethanolamine N-methyltransferase
7. Choline + Adenosine triphosphate => Phosphorylcholine + Adenosine diphosphate; enzyme: Choline/ethanolamine kinase (Chka)
8. Phosphorylcholine + Cytidine triphosphate + Hydrogen Ion => CDP-Choline + Pyrophosphate; enzyme: Choline-phosphate cytidylyltransferase (Pcyt1a)
9. CDP-Choline + DG(22:4(7Z,10Z,13Z,16Z)/15:0/0:0) => Cytidine monophosphate + Hydrogen Ion + PC(22:4(7Z,10Z,13Z,16Z)/15:0); enzyme: Choline/ethanolaminephosphotransferase
10. Phosphorylcholine => CDP-Choline; enzyme: Choline-phosphate cytidylyltransferase A (Pcyt2)
11. PS(22:4(7Z,10Z,13Z,16Z)/15:0) => PE(22:4(7Z,10Z,13Z,16Z)/15:0) + Carbon dioxide; enzyme: Phosphatidylserine decarboxylase

## Proteins
Ethanolamine-phosphate cytidylyltransferase (Pcyt2, Q6AZ30); Ethanolamine-phosphate cytidylyltransferase (Pcyt2, O88637); Phosphatidylethanolamine N-methyltransferase (Pemt, Q08388); Phosphatidylethanolamine N-methyltransferase (Pemt, Q5BK89); Choline-phosphate cytidylyltransferase; Choline/ethanolamine kinase; Choline/EthanolaminePhosphoTransferase

## Genes in the diagram
Pcyt1b, Etnk2, Selenoi, Pisd

## Metabolites
Adenosine diphosphate; Adenosine triphosphate; Carbon dioxide; CDP-Choline; CDP-ethanolamine; Choline; Cytidine monophosphate; Cytidine triphosphate; DG(22:4(7Z,10Z,13Z,16Z)/15:0/0:0); Ethanolamine; Hydrogen Ion; O-Phosphoethanolamine; PC(22:4(7Z,10Z,13Z,16Z)/15:0); PE(22:4(7Z,10Z,13Z,16Z)/15:0); PE-NMe(22:4(7Z,10Z,13Z,16Z)/15:0); PE-NMe2(22:4(7Z,10Z,13Z,16Z)/15:0); Phosphorylcholine; PS(22:4(7Z,10Z,13Z,16Z)/15:0); Pyrophosphate; S-Adenosylhomocysteine; S-Adenosylmethionine

## References
PMID 10493918, PMID 15489334, PMID 22673903, PMID 15057822, PMID 15632090